One subsystem of 486698.10 (emmamglass/ProbioticsAndWomensHealth), a genome-scale metabolic model of Mycobacterium riyadhense: 13 reactions and 35 genes.
The model file names no subsystems; reactions are grouped by the subsystem or pathway that their identifiers have in BiGG, VMH, KEGG or MetaCyc, so a group may be only a fragment of its pathway.
Gene identifiers with a prefix, such as mle:ML1492, appear to be sequence matches in KEGG and can belong to other species.

reaction | equation | compartment | EC | gene rule | PMID
4-hydroxyphenylpyruvate:5-amino-6-(D-ribitylamino)uracil 4-hydroxybenzyltransferase | 2 S-Adenosyl-L-methionine + p-hydroxyphenylpyruvate + 4--1-D-Ribitylamino-5-aminouracil + H2O → NH3 + 2 L-Methionine + Oxalate + 2 5'-Deoxyadenosine + 7,8-didemethyl-8-hydroxy-5-deazariboflavin + 3 H+ | cytosol | 2.5.1.77 | mle:ML1492 or myo:OEM_12380 | -
(2S)-Lactyl-2-Diphospho-5'-Guanosine:7,8-Didemethyl-8-Hydroxy-5-Deazariboflavin Lactylphosphotransferase | lactyl-(2)-diphospho-(5')-guanosine + 7,8-didemethyl-8-hydroxy-5-deazariboflavin → 10-[(2S,3S,4R)-5-{[(1S)-1-carboxylatoethyl phosphonato]oxy}-2,3,4-trihydroxypentyl]-8-hydroxy- 2,4-dioxo-2H,3H,4H,10H-pyrimido[4,5-b]quinolin-3-ide + GMP + H+ | cytosol | 2.7.8.28 | mfj:MFLOJ_22070 or xyl:ET495_10985 | -
L-glutamate:coenzyme F420-0 ligase (GDP-forming) | L-Glutamate + GTP + 10-[(2S,3S,4R)-5-{[(1S)-1-carboxylatoethyl phosphonato]oxy}-2,3,4-trihydroxypentyl]-8-hydroxy- 2,4-dioxo-2H,3H,4H,10H-pyrimido[4,5-b]quinolin-3-ide → Coenzyme F420-1 + Phosphate + GDP + H+ | cytosol | 6.3.2.31 | rrd:RradSPS_0882 or mcz:BN45_60292 | -
L-glutamate:coenzyme F420-1 ligase (GDP-forming) | Coenzyme F420-1 + L-Glutamate + GTP → Phosphate + GDP + H+ + Coenzyme F420 | cytosol | 6.3.2.34 | rrd:RradSPS_0882 or mcz:BN45_60292 | -
5,10-Methylenetetrahydromethanopterin:coenzyme-F420 oxidoreductase | Reduced coenzyme F420 + 5,10-Methylenetetrahydromethanopterin ⇌ Coenzyme F420 + 5-Methyl-H4MPT + H+ | cytosol | 1.5.98.2, 1.5.99.11 | mchi:AN480_04710 or csu:CSUB_C0386 or mjh:JH146_0139 or mig:Metig_1293 or mcj:MCON_2394 or mfj:MFLOJ_08070 or barc:AOA65_0782 or msa:Mycsm_06803 or ast:Asulf_02156 or bic:LMTR13_24680 or agm:DCE93_00245 or mhas:MHAS_00010 or gpo:GPOL_c36980 or stri:C7M71_027195 or mit:OCO_13230 or tcu:Tcur_2584 | -
GTP:2-phospho-L-lactate guanylyltransferase | (2S)-2-(phosphonatooxy)propanoate + GTP ⇌ PPi + lactyl-(2)-diphospho-(5')-guanosine | cytosol | 2.7.7.68 | mtu:Rv2983 | -
Fructose-Bisphosphate Aldolase, Putative | Glycerone-phosphate + Glyceraldehyde3-phosphate ⇌ D-fructose-1,6-bisphosphate | cytosol | 4.1.2.13 | mkn:MKAN_17620 or mav:MAV_5271 | -
Phosphofructokinase | ATP + D-fructose-6-phosphate ⇌ ADP + H+ + D-fructose-1,6-bisphosphate | cytosol | 2.7.1.11 | mkn:MKAN_23490 or mkn:MKAN_04160 | -
Fructose-1,6-Bisphosphatase, Putative / D-Fructose-1,6-Bisphosphate 1-Phosphohydrolase, Putative / Fbpase, Putative | H2O + D-fructose-1,6-bisphosphate ⇌ Phosphate + D-fructose-6-phosphate | cytosol | 3.1.3.11 | mkn:MKAN_08020 | -
RXN-2962 | S-(Hydroxymethyl)glutathione + NAD ⇌ S-Formylglutathione + NADH + H+ | cytosol | 1.-.-.-, 1.1.1.284 | mhad:B586_05040 or mnv:MNVI_44860 or bts:Btus_1061 | -
S-FORMYLGLUTATHIONE-HYDROLASE-RXN | H2O + S-Formylglutathione ⇌ GSH + Formate + H+ | cytosol | 3.1.2.12 | pfla:Pflav_041050 | -
Coenzyme B:coenzyme M:methanophenazine oxidoreductase | CoM-S-S-CoB + Dihydromethanophenazine ⇌ HTP + Methanophenazine + CoM | cytosol | 1.8.98.1 | pcm:AY601_3496 | -
5,10-methylenetetrahydromethanopterin:glycine hydroxymethyltransferase | H4MPT + L-Serine ⇌ H2O + Glycine + 5,10-Methylenetetrahydromethanopterin | cytosol | 2.1.2.-, 2.1.2.1 | mte:CCDC5079_1009 or mnv:MNVI_06260 | -

Genes: mle:ML1492, myo:OEM_12380, mchi:AN480_04710, csu:CSUB_C0386, mjh:JH146_0139, mig:Metig_1293, mcj:MCON_2394, mfj:MFLOJ_08070, barc:AOA65_0782, msa:Mycsm_06803, ast:Asulf_02156, bic:LMTR13_24680, agm:DCE93_00245, mhas:MHAS_00010, gpo:GPOL_c36980, stri:C7M71_027195, mit:OCO_13230, tcu:Tcur_2584, mfj:MFLOJ_22070, xyl:ET495_10985, mtu:Rv2983, mkn:MKAN_17620, mav:MAV_5271, mkn:MKAN_23490, mkn:MKAN_04160, mhad:B586_05040, mnv:MNVI_44860, bts:Btus_1061, pcm:AY601_3496, rrd:RradSPS_0882, mcz:BN45_60292, mte:CCDC5079_1009, mnv:MNVI_06260, pfla:Pflav_041050, mkn:MKAN_08020

Subsystem: Methane metabolism